One subsystem of EMBL GEMs Campylobacter jejuni subsp jejuni NCTC 11168 ATCC 700819, a genome-scale metabolic model of Campylobacter jejuni subsp jejuni NCTC 11168 ATCC 700819: 5 reactions and 6 genes.
The model file names no subsystems; reactions are grouped by the subsystem or pathway that their identifiers have in BiGG, VMH, KEGG or MetaCyc, so a group may be only a fragment of its pathway.

1. FRDO, EC 1.18.1.2
   NADP+ + Reduced ferredoxin ⇌ H+ + NADPH + Oxidized ferredoxin  (cytosol)

2. BC10 new
   2 H+ [cytosol] + 2 Ferricytochrome c-553 [cytosol] + Menaquinol 6 [cytosol] → 4 H+ [extracellular space] + Menaquinone 6 [cytosol] + 2 Ferrocytochrome c-553 [cytosol]

3. HYDA1
   2 H+ [cytosol] + H2 [extracellular space] + Menaquinone 6 [cytosol] → 2 H+ [extracellular space] + Menaquinol 6 [cytosol]
   Genes: YP_002344655.1 and YP_002344656.1 and YP_002344657.1 and YP_002344658.1

4. LDH D1
   D-Lactate + Menaquinone 6 → Pyruvate + Menaquinol 6  (cytosol)
   Genes: YP_002344954.1

5. NADPHQR
   H+ + NADPH + Menaquinone 6 → NADP+ + Menaquinol 6  (cytosol)
   Genes: YP_002344917.1

Genes: YP_002344655.1, YP_002344656.1, YP_002344657.1, YP_002344658.1, YP_002344954.1, YP_002344917.1

Subsystem: Respiratory chain